Pathway: Flagellar assembly - Staphylococcus epidermidis ATCC 12228
KEGG pathway sep02040
Organism: Staphylococcus epidermidis ATCC 12228 (Prokaryotes > Bacteria > Bacilli > Staphylococcus)
Genes are placed on KEGG's reference pathway by orthology. The organism may not use every step.
Class: Cellular Processes > Cell motility

Genes:
* SE_1993: ABC transporter (periplasmic amino acid-binding protein) [K02424]
* SE_1248: RNA polymerase sigma factor [K03086]
